# Biosynthesis of cofactors - Rickettsia endosymbiont of Culicoides impunctatus
KEGG pathway rem01240
Organism: Rickettsia endosymbiont of Culicoides impunctatus (Prokaryotes > Bacteria > Alphaproteobacteria > Rickettsia)
Derived from the reference map by orthology, which does not show that the pathway is active here.
Only part of this genome's gene assignments is listed here.
Class: Pathway map

## Lipoic acid biosynthesis, plants and bacteria, octanoyl-ACP => dihydrolipoyl-E2/H (module M00881, complete in this genome)
1) Octanoyl-[acp] => [Lipoyl-carrier protein E2]-N6-octanoyl-L-lysine. Octanoyl-[acp] + Lipoyl-carrier protein E2 <=> [Lipoyl-carrier protein E2]-N6-octanoyl-L-lysine + Acyl-carrier protein (R12427, EC 2.3.1.181). Catalysed by lipoyl(octanoyl) transferase: lipB (LF885_04395).
2) [Lipoyl-carrier protein E2]-N6-octanoyl-L-lysine => Enzyme N6-(dihydrolipoyl)lysine. [Lipoyl-carrier protein E2]-N6-octanoyl-L-lysine + [Fe-S] cluster scaffold protein carrying a [4Fe-4S]2+ cluster + 2 S-Adenosyl-L-methionine + 2 Reduced [2Fe-2S] ferredoxin + 8 H+ <=> Enzyme N6-(dihydrolipoyl)lysine + [Fe-S] cluster scaffold protein + 2 Hydrogen sulfide + 4 Fe2+ + 2 L-Methionine + 2 5'-Deoxyadenosine + 2 Oxidized [2Fe-2S] ferredoxin (R12423, EC 2.8.1.8). Catalysed by lipoyl synthase: lipA (LF885_02960).
3) From the substrate of step 1: Octanoyl-[acp] => [Glycine cleavage system H]-N6-octanoyl-L-lysine. Octanoyl-[acp] + Glycine cleavage system H <=> [Glycine cleavage system H]-N6-octanoyl-L-lysine + Acyl-carrier protein (R12428, EC 2.3.1.181). Catalysed by lipoyl(octanoyl) transferase: lipB.
4) [Glycine cleavage system H]-N6-octanoyl-L-lysine => Dihydrolipoylprotein. [Glycine cleavage system H]-N6-octanoyl-L-lysine + [Fe-S] cluster scaffold protein carrying a [4Fe-4S]2+ cluster + 2 S-Adenosyl-L-methionine + 2 Reduced [2Fe-2S] ferredoxin + 8 H+ <=> Dihydrolipoylprotein + [Fe-S] cluster scaffold protein + 2 Hydrogen sulfide + 4 Fe2+ + 2 L-Methionine + 2 5'-Deoxyadenosine + 2 Oxidized [2Fe-2S] ferredoxin (R12424, EC 2.8.1.8). Catalysed by lipoyl synthase: lipA.

## Heme biosynthesis, plants and bacteria, glutamate => heme (module M00121, partly present)
1) L-Glutamate => L-Glutamyl-tRNA(Glu). tRNA(Glu) + L-Glutamate + ATP <=> L-Glutamyl-tRNA(Glu) + Diphosphate + AMP (R05578, EC 6.1.1.17). Catalysed by glutamyl-tRNA synthetase: gltX (LF885_02345), gltX (LF885_03915).
2) L-Glutamyl-tRNA(Glu) => (S)-4-Amino-5-oxopentanoate. Reaction R04109.
3) (S)-4-Amino-5-oxopentanoate => 5-Aminolevulinate. Reaction R02272.
4) 5-Aminolevulinate => Porphobilinogen. 2 5-Aminolevulinate <=> Porphobilinogen + 2 H2O (R00036, EC 4.2.1.24). Catalysed by porphobilinogen synthase: hemB (LF885_01705).
5) Porphobilinogen => Hydroxymethylbilane. 4 Porphobilinogen + H2O <=> Hydroxymethylbilane + 4 Ammonia (R00084, EC 2.5.1.61). Catalysed by hydroxymethylbilane synthase: hemC (LF885_04400).
6) Hydroxymethylbilane => Uroporphyrinogen III. Reaction R03165.
7) Uroporphyrinogen III => Coproporphyrinogen III. Uroporphyrinogen III <=> Coproporphyrinogen III + 4 CO2 (R03197, EC 4.1.1.37). Catalysed by uroporphyrinogen decarboxylase: hemE (LF885_04985).
8) Coproporphyrinogen III => Protoporphyrinogen IX. Coproporphyrinogen III + Oxygen <=> Protoporphyrinogen IX + 2 CO2 + 2 H2O (R03220, EC 1.3.3.3). Catalysed by coproporphyrinogen III oxidase: hemF (LF885_05360).
9) Protoporphyrinogen IX => Protoporphyrin. Protoporphyrinogen IX + 3 Acceptor <=> Protoporphyrin + 3 Reduced acceptor (R12605, EC 1.3.99.-). Catalysed by protoporphyrinogen IX oxidase: hemJ (LF885_04975).
10) Protoporphyrin => Heme. Protoporphyrin + Fe2+ <=> Heme + 2 H+ (R00310, EC 4.98.1.1). Catalysed by protoporphyrin/coproporphyrin ferrochelatase: hemH (LF885_04980).

## Pimeloyl-ACP biosynthesis, BioC-BioH pathway, malonyl-ACP => pimeloyl-ACP (module M00572, partly present)
1) Malonyl-[acyl-carrier protein] => Malonyl-[acp] methyl ester. Reaction R09543.
2) Malonyl-[acp] methyl ester => 3-Ketoglutaryl-[acp] methyl ester. Malonyl-[acp] methyl ester + Malonyl-[acyl-carrier protein] <=> 3-Ketoglutaryl-[acp] methyl ester + CO2 + Acyl-carrier protein (R10115, EC 2.3.1.179). Catalysed by 3-oxoacyl-[acyl-carrier-protein] synthase II: fabF (LF885_03490).
3) 3-Ketoglutaryl-[acp] methyl ester => 3-Hydroxyglutaryl-[acp] methyl ester. 3-Ketoglutaryl-[acp] methyl ester + NADPH + H+ <=> 3-Hydroxyglutaryl-[acp] methyl ester + NADP+ (R10116, EC 1.1.1.100). Catalysed by 3-oxoacyl-[acyl-carrier protein] reductase: fabG (LF885_04415).
4) 3-Hydroxyglutaryl-[acp] methyl ester => Enoylglutaryl-[acp] methyl ester. 3-Hydroxyglutaryl-[acp] methyl ester <=> Enoylglutaryl-[acp] methyl ester + H2O (R10117, EC 4.2.1.59). Catalysed by 3-hydroxyacyl-[acyl-carrier-protein] dehydratase: fabZ (LF885_03270).
5) Enoylglutaryl-[acp] methyl ester => Glutaryl-[acp] methyl ester. Reaction R10118.
6) Glutaryl-[acp] methyl ester => 3-Ketopimeloyl-[acp] methyl ester. Glutaryl-[acp] methyl ester + Malonyl-[acyl-carrier protein] <=> 3-Ketopimeloyl-[acp] methyl ester + CO2 + Acyl-carrier protein (R10119, EC 2.3.1.179). Catalysed by 3-oxoacyl-[acyl-carrier-protein] synthase II: fabF.
7) 3-Ketopimeloyl-[acp] methyl ester => 3-Hydroxypimeloyl-[acp] methyl ester. 3-Ketopimeloyl-[acp] methyl ester + NADPH + H+ <=> 3-Hydroxypimeloyl-[acp] methyl ester + NADP+ (R10120, EC 1.1.1.100). Catalysed by 3-oxoacyl-[acyl-carrier protein] reductase: fabG.
8) 3-Hydroxypimeloyl-[acp] methyl ester => Enoylpimeloyl-[acp] methyl ester. 3-Hydroxypimeloyl-[acp] methyl ester <=> Enoylpimeloyl-[acp] methyl ester + H2O (R10121, EC 4.2.1.59). Catalysed by 3-hydroxyacyl-[acyl-carrier-protein] dehydratase: fabZ.
9) Enoylpimeloyl-[acp] methyl ester => Pimeloyl-[acyl-carrier protein] methyl ester. Reaction R10122.
10) Pimeloyl-[acyl-carrier protein] methyl ester => Pimeloyl-[acyl-carrier protein]. Reaction R09725.

## Ubiquinone biosynthesis, O2-independent, prokaryotes, chorismate (+ polyprenyl-PP) => ubiquinol (module M00989, partly present)
1) Chorismate <=> 4-Hydroxybenzoate. Reaction R01302.
2) 4-Hydroxybenzoate + all-trans-Polyprenyl diphosphate => 4-Hydroxy-3-polyprenylbenzoate. all-trans-Polyprenyl diphosphate + 4-Hydroxybenzoate <=> 4-Hydroxy-3-polyprenylbenzoate + Diphosphate (R05000, EC 2.5.1.39). Catalysed by 4-hydroxybenzoate polyprenyltransferase: ubiA (LF885_04410).
3) 4-Hydroxy-3-polyprenylbenzoate => 2-Polyprenylphenol. 2-Polyprenylphenol + CO2 <=> 4-Hydroxy-3-polyprenylbenzoate (R04985, EC 4.1.1.98). Catalysed by 4-hydroxy-3-polyprenylbenzoate decarboxylase: LF885_02590.
4) 2-Polyprenylphenol => 2-Polyprenyl-6-hydroxyphenol. Reaction R13439.
5) 2-Polyprenyl-6-hydroxyphenol => 2-Polyprenyl-6-methoxyphenol. 2-Polyprenyl-6-hydroxyphenol + S-Adenosyl-L-methionine <=> 2-Polyprenyl-6-methoxyphenol + S-Adenosyl-L-homocysteine (R08769, EC 2.1.1.222). Catalysed by 2-polyprenyl-6-hydroxyphenyl methylase / 3-demethylubiquinone-9 3-methyltransferase: ubiG (LF885_02350).
6) 2-Polyprenyl-6-methoxyphenol => 2-Methoxy-6-all-trans-polyprenyl-1,4-benzoquinol. Reaction R13440.
7) 2-Methoxy-6-all-trans-polyprenyl-1,4-benzoquinol => 5-Methoxy-2-methyl-3-(all-trans-polyprenyl)benzene-1,4-diol. S-Adenosyl-L-methionine + 2-Methoxy-6-all-trans-polyprenyl-1,4-benzoquinol <=> S-Adenosyl-L-homocysteine + 5-Methoxy-2-methyl-3-(all-trans-polyprenyl)benzene-1,4-diol (R09737, EC 2.1.1.201). Catalysed by demethylmenaquinone methyltransferase / 2-methoxy-6-polyprenyl-1,4-benzoquinol methylase: ubiE (LF885_04665).
8) 5-Methoxy-2-methyl-3-(all-trans-polyprenyl)benzene-1,4-diol => 3-Demethylubiquinol. Reaction R13441.
9) 3-Demethylubiquinol => Ubiquinol. S-Adenosyl-L-methionine + 3-Demethylubiquinol <=> S-Adenosyl-L-homocysteine + Ubiquinol (R12657, EC 2.1.1.64). Catalysed by 2-polyprenyl-6-hydroxyphenyl methylase / 3-demethylubiquinone-9 3-methyltransferase: ubiG.

## Pyrimidine ribonucleotide biosynthesis, UMP => UDP/UTP,CDP/CTP (module M00052, partly present)
1) UMP <=> UDP. ATP + UMP <=> ADP + UDP (R00158, EC 2.7.4.22). Catalysed by uridylate kinase: pyrH (LF885_03190).
2) UDP <=> UTP. ATP + UDP <=> ADP + UTP (R00156, EC 2.7.4.6). Catalysed by nucleoside-diphosphate kinase: ndk (LF885_04785).
3) UTP => CTP. Reaction R00571 or R00573.
4) CTP <=> CDP. ATP + CDP <=> ADP + CTP (R00570, EC 2.7.4.6). Catalysed by nucleoside-diphosphate kinase: ndk.

## Adenine ribonucleotide biosynthesis, IMP => ADP,ATP (module M00049, partly present)
1) IMP => N6-(1,2-Dicarboxyethyl)-AMP. Reaction R01135.
2) N6-(1,2-Dicarboxyethyl)-AMP => AMP. Reaction R01083.
3) AMP => ADP. ATP + AMP <=> 2 ADP (R00127, EC 2.7.4.3). Catalysed by adenylate kinase: LF885_05620.
4) ADP => ATP. ATP + NDP <=> ADP + Nucleoside triphosphate (R00331, EC 2.7.4.6). Catalysed by nucleoside-diphosphate kinase: ndk.

## Further reactions
  Demethylmenaquinol => Menaquinol. Demethylmenaquinol + S-Adenosyl-L-methionine <=> Menaquinol + S-Adenosyl-L-homocysteine (R09736, EC 2.1.1.163). Catalysed by demethylmenaquinone methyltransferase / 2-methoxy-6-polyprenyl-1,4-benzoquinol methylase: ubiE.
  Coproporphyrin III => Fe-coproporphyrin III. Fe-coproporphyrin III + 2 H+ <=> Coproporphyrin III + Fe2+ (R11329, EC 4.99.1.9). Catalysed by protoporphyrin/coproporphyrin ferrochelatase: hemH.
  Glycine => 5-Aminolevulinate. Succinyl-CoA + Glycine <=> 5-Aminolevulinate + CoA + CO2 (R00830, EC 2.3.1.37). Catalysed by 5-aminolevulinate synthase: hemA (LF885_06255).
  L-Valine <=> 3-Methyl-2-oxobutanoic acid. L-Valine + 2-Oxoglutarate <=> 3-Methyl-2-oxobutanoic acid + L-Glutamate (R01214, EC 2.6.1.42). Catalysed by branched-chain amino acid aminotransferase: LF885_00415.
  Dephospho-CoA => CoA. ATP + Dephospho-CoA <=> ADP + CoA (R00130, EC 2.7.1.24). Catalysed by dephospho-CoA kinase: coaE (LF885_03255).
  Heme => Heme O. Heme + H2O + trans,trans-Farnesyl diphosphate <=> Heme O + Diphosphate (R07411, EC 2.5.1.141). Catalysed by heme o synthase: cyoE (LF885_06700).
  GTP => 7,8-Dihydroneopterin 3'-triphosphate. GTP + H2O <=> 7,8-Dihydroneopterin 3'-triphosphate + Formate (R00424, EC 3.5.4.16). Catalysed by GTP cyclohydrolase IA: folE (LF885_02195).
  Enzyme N6-(dihydrolipoyl)lysine <=> Enzyme N6-(lipoyl)lysine. Enzyme N6-(dihydrolipoyl)lysine + NAD+ <=> Enzyme N6-(lipoyl)lysine + NADH + H+ (R07618, EC 1.8.1.4). Catalysed by dihydrolipoyl dehydrogenase: lpdA (LF885_00695), lpdA (LF885_04450).
  L-Methionine => S-Adenosyl-L-methionine. Orthophosphate + Diphosphate + S-Adenosyl-L-methionine <=> ATP + L-Methionine + H2O (R00177, EC 2.5.1.6). Catalysed by S-adenosylmethionine synthetase: metK (LF885_05430).

## Modules complete in this genome
  Lipoic acid biosynthesis, plants and bacteria, octanoyl-ACP => dihydrolipoyl-E2/H (M00881)
